AGORA 1.03 Enterococcus faecalis TX2134: Aminosugar metabolism
Organism: Enterococcus faecalis TX2134
13 reactions and 20 genes.

1. Hexosaminidase, EC 3.2.1.52
   N,N-diacetylchitobiose + H2O <=> 2 N-acetyl-D-glucosamine  (cytosol)
   Genes: 749518.3.peg.1827

2. N-Acetylglucosamine Kinase, EC 2.7.1.59
   N-acetyl-D-glucosamine + ATP => N-acetyl-D-glucosamine 6-phosphate(2-) + ADP + H+  (cytosol)

3. N-Acetylglucosamine-6-Phosphate Deacetylase, EC 3.5.1.25
   N-acetyl-D-glucosamine 6-phosphate(2-) + H2O => acetate + D-Glucosamine 6-phosphate  (cytosol)
   Genes: 749518.3.peg.2180 or 749518.3.peg.2963

4. Glucosamine-6-Phosphate Deaminase, EC 3.5.99.6
   D-Glucosamine 6-phosphate + H2O => D-Fructose 6-phosphate + Ammonium  (cytosol)
   Genes: 749518.3.peg.1085 or 749518.3.peg.1101

5. Glutamine-Fructose-6-Phosphate Transaminase, EC 2.6.1.16
   D-Fructose 6-phosphate + L-glutamine => D-Glucosamine 6-phosphate + L-glutamate(1-)  (cytosol)
   Genes: 749518.3.peg.1391 or 749518.3.peg.1392 or 749518.3.peg.1577

6. N-acetylmannosamine 6-phosphate epimerase, EC 5.1.3.9
   N-acetyl-D-mannosamine 6-phosphate(2-) <=> N-acetyl-D-glucosamine 6-phosphate(2-)  (cytosol)
   Genes: 749518.3.peg.1609 or 749518.3.peg.1789

7. UDP-N-Acetylglucosamine Diphosphorylase, EC 2.7.7.23
   N-Acetyl-D-glucosamine 1-phosphate + H+ + UTP => Diphosphate + UDP-N-acetyl-alpha-D-glucosamine(2-)  (cytosol)
   Genes: 749518.3.peg.1782

8. UDP-N-acetylglucosamine 2-epimerase, EC 5.1.3.14
   UDP-N-acetyl-alpha-D-glucosamine(2-) <=> UDP-N-acetyl-D-mannosamine  (cytosol)
   Genes: 749518.3.peg.650

9. UDP-N-acetyl-D-glucosamine 2-epimerase (Hydrolysis), EC 3.2.1.183, 5.1.3.14, 5.1.3.7
   H2O + UDP-N-acetyl-alpha-D-glucosamine(2-) <=> N-acetyl-D-mannosamine + H+ + UDP  (cytosol)
   Genes: 749518.3.peg.650

10. N-Acetyl-D-Mannosamine Kinase, EC 2.7.1.60
   N-acetyl-D-mannosamine + ATP => N-acetyl-D-mannosamine 6-phosphate(2-) + ADP + H+  (cytosol)
   Genes: 749518.3.peg.1167

11. UDP-N-Acetylglucosamine 4-Epimerase, EC 5.1.3.2, 5.1.3.7
   UDP-N-acetyl-alpha-D-glucosamine(2-) <=> UDP-N-acetyl-D-galactosamine(2-)  (cytosol)
   Genes: 749518.3.peg.1593 or 749518.3.peg.238 or 749518.3.peg.2458 or 749518.3.peg.2502

12. UDP-N-acetylglucosamine 1-carboxyvinyltransferase (EC 2.5.1.7)
   Phosphoenolpyruvate + UDP-N-acetyl-alpha-D-glucosamine(2-) <=> phosphate + UDP-N-acetyl-3-O-(1-carboxyvinyl)-D-glucosamine  (cytosol)
   Genes: 749518.3.peg.2293 or 749518.3.peg.712

13. UDPgalactopyranose mutase, EC 5.4.99.9
   UDP-D-galactose(2-) => UDP-D-galacto-1,4-furanose  (cytosol)
   Genes: 749518.3.peg.2220